A KEGG organism pathway
Organism: Zymomonas mobilis subsp. mobilis ATCC 10988 (Prokaryotes > Bacteria > Alphaproteobacteria > Zymomonas)
Projected from a reference pathway through KEGG orthologs, so not all of it need apply to this organism.

## Reactions
  Acetyl-CoA => Malonyl-CoA. ATP + Acetyl-CoA + HCO3- <=> ADP + Orthophosphate + Malonyl-CoA (R00742, EC 6.4.1.2). Catalysed by acetyl-CoA carboxylase, biotin carboxylase subunit: Zmob_0553; acetyl-CoA carboxylase carboxyl transferase subunit alpha: Zmob_1123; acetyl-CoA carboxylase carboxyl transferase subunit beta: Zmob_1108; acetyl-CoA carboxylase biotin carboxyl carrier protein: Zmob_0552.
  Fumarate <=> (S)-Malate. (S)-Malate <=> Fumarate + H2O (R01082, EC 4.2.1.2). Catalysed by fumarate hydratase, class I: Zmob_0042.
  3-Methylfumaryl-CoA => (3S)-Citramalyl-CoA. 3-Methylfumaryl-CoA + H2O <=> (3S)-Citramalyl-CoA (R09282, EC 4.2.1.153). Catalysed by 3-methylfumaryl-CoA hydratase: Zmob_1013.
  Phosphoenolpyruvate => Oxaloacetate. Orthophosphate + Oxaloacetate <=> H2O + Phosphoenolpyruvate + CO2 (R00345, EC 4.1.1.31). Catalysed by phosphoenolpyruvate carboxylase: Zmob_1625.
  Succinate => Succinyl-CoA. ATP + Succinate + CoA <=> ADP + Orthophosphate + Succinyl-CoA (R00405, EC 6.2.1.5). Catalysed by succinyl-CoA synthetase alpha subunit: Zmob_1094; succinyl-CoA synthetase beta subunit: Zmob_1637.
  2-Oxoglutarate => Isocitrate. Isocitrate + NADP+ <=> 2-Oxoglutarate + CO2 + NADPH + H+ (R00267, EC 1.1.1.42). Catalysed by isocitrate dehydrogenase: Zmob_1071.
  Isocitrate => cis-Aconitate. Isocitrate <=> cis-Aconitate + H2O (R01900, EC 4.2.1.3). Catalysed by aconitate hydratase: Zmob_1070.
  cis-Aconitate => Citrate. Citrate <=> cis-Aconitate + H2O (R01325, EC 4.2.1.3). Catalysed by aconitate hydratase: Zmob_1070.
  Formate + Tetrahydrofolate => 10-Formyltetrahydrofolate. Tetrahydrofolate + Formate + ATP <=> ADP + Orthophosphate + 10-Formyltetrahydrofolate (R00943, EC 6.3.4.3). Catalysed by formate--tetrahydrofolate ligase: Zmob_0986.
  10-Formyltetrahydrofolate => 5,10-Methenyltetrahydrofolate. 5,10-Methenyltetrahydrofolate + H2O <=> 10-Formyltetrahydrofolate + H+ (R01655, EC 3.5.4.9). Catalysed by methylenetetrahydrofolate dehydrogenase (NADP+) / methenyltetrahydrofolate cyclohydrolase: Zmob_0390.
  5,10-Methenyltetrahydrofolate => 5,10-Methylenetetrahydrofolate. 5,10-Methylenetetrahydrofolate + NADP+ <=> 5,10-Methenyltetrahydrofolate + NADPH (R01220, EC 1.5.1.5). Catalysed by methylenetetrahydrofolate dehydrogenase (NADP+) / methenyltetrahydrofolate cyclohydrolase: Zmob_0390.
  5,10-Methylenetetrahydrofolate => 5-Methyltetrahydrofolate. 5-Methyltetrahydrofolate + NAD+ <=> 5,10-Methylenetetrahydrofolate + NADH + H+ (R07168, EC 1.5.1.54). Catalysed by methylenetetrahydrofolate reductase (NADH): Zmob_1397.

Name of this pathway: Carbon fixation pathways in prokaryotes - Zymomonas mobilis subsp. mobilis ATCC 10988
KEGG pathway zmm00720
Class: Metabolism > Energy metabolism
